Pathway: Chloroalkane and chloroalkene degradation - Yersinia hibernica LC20
KEGG pathway yel00625
Organism: Yersinia hibernica LC20 (Prokaryotes > Bacteria > Enterobacteria > Yersinia)
Genes are placed on KEGG's reference pathway by orthology. The organism may not use every step.
Class: Metabolism > Xenobiotics biodegradation and metabolism

Reactions
* trans-3-Chloro-2-propene-1-ol => trans-3-Chloroallyl aldehyde. trans-3-Chloro-2-propene-1-ol + NAD+ <=> trans-3-Chloroallyl aldehyde + NADH + H+ (R05233, EC 1.1.1.1). Catalysed by S-(hydroxymethyl)glutathione dehydrogenase / alcohol dehydrogenase: LC20_07335; acetaldehyde dehydrogenase / alcohol dehydrogenase: LC20_02542.
* cis-3-Chloro-2-propene-1-ol => cis-3-Chloroallyl aldehyde. cis-3-Chloro-2-propene-1-ol + NAD+ <=> cis-3-Chloroallyl aldehyde + NADH + H+ (R05234, EC 1.1.1.1). Catalysed by S-(hydroxymethyl)glutathione dehydrogenase / alcohol dehydrogenase: LC20_07335; acetaldehyde dehydrogenase / alcohol dehydrogenase: LC20_02542.

Compounds on the reference map, across all species
CO2; Acetyl-CoA; Glyoxylate; Formate; Formaldehyde; Acetaldehyde; Glycolate; Oxalate; 3-Oxopropanoate; CO; Ethylene glycol; Acetylene; Dichloromethane; Ethylene; Ethylene oxide; trans-1,3-Dichloropropene; cis-1,3-Dichloropropene; trans-3-Chloro-2-propene-1-ol; cis-3-Chloro-2-propene-1-ol; trans-3-Chloroallyl aldehyde; trans-3-Chloroacrylic acid; cis-3-Chloroacrylic acid; 1,2-Dichloroethane; 2-Chloroethanol; Chloroacetaldehyde; Chloroacetic acid; Tetrachloroethene; Trichloroethene; trans-1,2-Dichloroethene; cis-1,2-Dichloroethene; Vinyl chloride; Trichloroethanol; TCE epoxide; Dichloroacetate; Trichloroacetate; Chloral; cis-3-Chloroallyl aldehyde; 1,1,1-Trichloroethane; 1,1-Dichloroethane; Chloroethane; Chloroethylene oxide; 2-Hydroxyethyl-CoM; 2-Chloro-2-hydroxyethyl-CoM

Related pathways
* Pyruvate metabolism; Glyoxylate and dicarboxylate metabolism; Methane metabolism
